Pathway: Microbial metabolism in diverse environments - Cryobacterium sp. LW097 (part 2 of 2)
KEGG pathway cry01120
Organism: Cryobacterium sp. LW097 (Prokaryotes > Bacteria > Actinomycetota > Cryobacterium)
Projected from a reference pathway through KEGG orthologs, so not all of it need apply to this organism.

Further reactions
* Glycolate <=> Glyoxylate. Glycolate + Oxygen <=> Glyoxylate + Hydrogen peroxide (R00475, EC 1.1.3.15). Catalysed by glycolate dehydrogenase FAD-linked subunit: B7495_06935.
* Glycolate <=> Glyoxylate. Glycolate + Acceptor <=> Glyoxylate + Reduced acceptor (R00476, EC 1.1.99.14). Catalysed by glycolate dehydrogenase FAD-linked subunit: B7495_06935.
* Pyruvate <=> Phosphoenolpyruvate. ATP + Pyruvate <=> ADP + Phosphoenolpyruvate (R00200, EC 2.7.1.40). Catalysed by pyruvate kinase: pyk (B7495_08920).
* Phosphoenolpyruvate <=> Enolpyruvoyl-2-diphospho-5'-guanosine. Phosphoenolpyruvate + GTP <=> Enolpyruvoyl-2-diphospho-5'-guanosine + Diphosphate (R12646, EC 2.7.7.105). Catalysed by 2-phospho-L-lactate/phosphoenolpyruvate guanylyltransferase: cofC.
* Pyruvate <=> Acetyl-CoA. Pyruvate + CoA + NAD+ <=> Acetyl-CoA + CO2 + NADH + H+ (R00209, EC 1.2.1.104). Catalysed by pyruvate dehydrogenase E1 component: aceE (B7495_08185); dihydrolipoyl dehydrogenase: lpdA (B7495_08320); pyruvate dehydrogenase E2 component (dihydrolipoyllysine-residue acetyltransferase): sucB (B7495_08315).
* Pyruvate <=> Acetyl-CoA. Acetyl-CoA + Formate <=> CoA + Pyruvate (R00212, EC 2.3.1.54). Catalysed by formate C-acetyltransferase: pflB (B7495_06960).
* Succinate semialdehyde <=> Succinate. Succinate semialdehyde + NAD+ + H2O <=> Succinate + NADH + H+ (R00713, EC 1.2.1.16). Catalysed by succinate-semialdehyde dehydrogenase / glutarate-semialdehyde dehydrogenase: B7495_02645, gabD2.
* Succinate semialdehyde <=> Succinate. Succinate semialdehyde + NADP+ + H2O <=> Succinate + NADPH + H+ (R00714, EC 1.2.1.16, 1.2.1.79). Catalysed by succinate-semialdehyde dehydrogenase / glutarate-semialdehyde dehydrogenase: B7495_02645, gabD2.
* Oxaloacetate <=> Phosphoenolpyruvate. GTP + Oxaloacetate <=> GDP + Phosphoenolpyruvate + CO2 (R00431, EC 4.1.1.32). Catalysed by phosphoenolpyruvate carboxykinase (GTP): B7495_02720.
* Oxaloacetate <=> Phosphoenolpyruvate. ITP + Oxaloacetate <=> IDP + Phosphoenolpyruvate + CO2 (R00726, EC 4.1.1.32). Catalysed by phosphoenolpyruvate carboxykinase (GTP): B7495_02720.
* L-Glutamate <=> L-Glutamine. 2 L-Glutamate + NADP+ <=> L-Glutamine + 2-Oxoglutarate + NADPH + H+ (R00114, EC 1.4.1.13). Catalysed by glutamate synthase (NADPH) large chain: B7495_08930; glutamate synthase (NADPH) small chain: gltD.
* 2-Oxoglutarate <=> Succinyl-CoA. 2-Oxoglutarate + CoA + NAD+ <=> Succinyl-CoA + CO2 + NADH + H+ (R08549, EC 1.2.1.105). Catalysed by dihydrolipoyl dehydrogenase: lpdA; multifunctional 2-oxoglutarate metabolism enzyme: B7495_03420.
* L-Glutamate <=> 4-Aminobutanoate. L-Glutamate <=> 4-Aminobutanoate + CO2 (R00261, EC 4.1.1.15). Catalysed by glutamate decarboxylase: B7495_06995.
* 4-Aminobutanoate <=> Succinate semialdehyde. 4-Aminobutanoate + 2-Oxoglutarate <=> Succinate semialdehyde + L-Glutamate (R01648, EC 2.6.1.19). Catalysed by 4-aminobutyrate aminotransferase / (S)-3-amino-2-methylpropionate transaminase / 5-aminovalerate transaminase: gabT, B7495_04280.
* L-Glutamate <=> L-Glutamyl-tRNA(Glu). tRNA(Glu) + L-Glutamate + ATP <=> L-Glutamyl-tRNA(Glu) + Diphosphate + AMP (R05578, EC 6.1.1.17). Catalysed by glutamyl-tRNA synthetase: B7495_11230.
* L-Glutamyl-tRNA(Glu) <=> (S)-4-Amino-5-oxopentanoate. L-Glutamyl-tRNA(Glu) + NADPH + H+ <=> (S)-4-Amino-5-oxopentanoate + tRNA(Glu) + NADP+ (R04109, EC 1.2.1.70). Catalysed by glutamyl-tRNA reductase: B7495_00475.
* (S)-4-Amino-5-oxopentanoate <=> 5-Aminolevulinate. 5-Aminolevulinate <=> (S)-4-Amino-5-oxopentanoate (R02272, EC 5.4.3.8). Catalysed by glutamate-1-semialdehyde 2,1-aminomutase: hemL (B7495_00540).
* 5-Aminolevulinate <=> Porphobilinogen. 2 5-Aminolevulinate <=> Porphobilinogen + 2 H2O (R00036, EC 4.2.1.24). Catalysed by porphobilinogen synthase: B7495_00535.
* Porphobilinogen <=> Hydroxymethylbilane. 4 Porphobilinogen + H2O <=> Hydroxymethylbilane + 4 Ammonia (R00084, EC 2.5.1.61). Catalysed by hydroxymethylbilane synthase: B7495_00515.
* Hydroxymethylbilane <=> Uroporphyrinogen III. Hydroxymethylbilane <=> Uroporphyrinogen III + H2O (R03165, EC 4.2.1.75). Catalysed by uroporphyrinogen-III synthase: B7495_00520, B7495_05380.
* Uroporphyrinogen III <=> Precorrin 2. 2 S-Adenosyl-L-methionine + Uroporphyrinogen III <=> 2 S-Adenosyl-L-homocysteine + Precorrin 2 (R03194, EC 2.1.1.107). Catalysed by uroporphyrin-III C-methyltransferase: cobA (B7495_05385), cobA (B7495_15840).
* Isocitrate <=> Glyoxylate. Isocitrate <=> Succinate + Glyoxylate (R00479, EC 4.1.3.1). Catalysed by isocitrate/methylisocitrate lyase: B7495_01490.
* 3-Phospho-D-glycerate <=> 3-Phosphonooxypyruvate. 3-Phospho-D-glycerate + NAD+ <=> 3-Phosphonooxypyruvate + NADH + H+ (R01513, EC 1.1.1.95). Catalysed by D-3-phosphoglycerate dehydrogenase / 2-oxoglutarate reductase: B7495_11285.
* D-Fructose 6-phosphate <=> D-Erythrose 4-phosphate. D-Fructose 6-phosphate + Orthophosphate <=> Acetyl phosphate + D-Erythrose 4-phosphate + H2O (R00761, EC 4.1.2.22). Catalysed by xylulose-5-phosphate/fructose-6-phosphate phosphoketolase: B7495_02145.
* D-Fructose 6-phosphate <=> D-Fructose 1,6-bisphosphate. Diphosphate + D-Fructose 6-phosphate <=> Orthophosphate + D-Fructose 1,6-bisphosphate (R00764, EC 2.7.1.90). Catalysed by ATP-dependent phosphofructokinase / diphosphate-dependent phosphofructokinase: B7495_05270.
* L-Serine <=> O-Acetyl-L-serine. L-Serine + Acetyl-CoA <=> O-Acetyl-L-serine + CoA (R00586, EC 2.3.1.30). Catalysed by serine O-acetyltransferase: cysE (B7495_04040).
* Hydrogen sulfide + O-Acetyl-L-serine <=> Acetate + L-Cysteine. O-Acetyl-L-serine + Hydrogen sulfide <=> L-Cysteine + Acetate (R00897, EC 2.5.1.47). Catalysed by cysteine synthase: cysK (B7495_04045).
* L-Serine <=> 5,10-Methylenetetrahydromethanopterin. L-Serine + 5,6,7,8-Tetrahydromethanopterin <=> 5,10-Methylenetetrahydromethanopterin + Glycine + H2O (R09099, EC 2.1.2.1). Catalysed by glycine hydroxymethyltransferase: B7495_13805.
* 2-Phospho-D-glycerate <=> 3-Phospho-D-glycerate (R01518, EC 5.4.2.11). Catalysed by 2,3-bisphosphoglycerate-dependent phosphoglycerate mutase: B7495_13620, B7495_16360.
* alpha-D-Glucose 6-phosphate <=> beta-D-Fructose 6-phosphate (R02740, EC 5.3.1.9). Catalysed by glucose-6-phosphate isomerase: B7495_08805.
* 2,3-Dihydroxytoluene <=> 2-Hydroxy-6-keto-2,4-heptadienoate. 2,3-Dihydroxytoluene + Oxygen <=> 2-Hydroxy-6-keto-2,4-heptadienoate (R04089, EC 1.13.11.2). Catalysed by catechol 2,3-dioxygenase: B7495_16640.
* Formaldehyde <=> Formate. Formaldehyde + NAD+ + H2O <=> Formate + NADH + H+ (R00604, EC 1.2.1.46). Catalysed by glutathione-independent formaldehyde dehydrogenase: fdhA (B7495_05450).
* D-Gluconic acid <=> 6-Phospho-D-gluconate. ATP + D-Gluconic acid <=> ADP + 6-Phospho-D-gluconate (R01737, EC 2.7.1.12). Catalysed by gluconokinase: B7495_00305.
* 2-Dehydro-3-deoxy-D-gluconate <=> (4S)-4,6-Dihydroxy-2,5-dioxohexanoate. 2-Dehydro-3-deoxy-D-gluconate + NAD+ <=> (4S)-4,6-Dihydroxy-2,5-dioxohexanoate + NADH + H+ (R01542, EC 1.1.1.127). Catalysed by 2-dehydro-3-deoxy-D-gluconate 5-dehydrogenase: B7495_06760.
* L-Aspartate 4-semialdehyde <=> (2S,4S)-4-Hydroxy-2,3,4,5-tetrahydrodipicolinate. L-Aspartate 4-semialdehyde + Pyruvate <=> (2S,4S)-4-Hydroxy-2,3,4,5-tetrahydrodipicolinate + H2O (R10147, EC 4.3.3.7). Catalysed by 4-hydroxy-tetrahydrodipicolinate synthase: dapA (B7495_05635).
* 3-Oxopimeloyl-CoA <=> Glutaryl-CoA. 3-Oxopimeloyl-CoA + CoA <=> Glutaryl-CoA + Acetyl-CoA (R05586, EC 2.3.1.16). Catalysed by acetyl-CoA acyltransferase: B7495_02665, B7495_09405.
* Urate <=> 5-Hydroxyisourate. Urate + Oxygen + H2O <=> 5-Hydroxyisourate + Hydrogen peroxide (R02106, EC 1.7.3.3). Catalysed by urate oxidase: pucL (B7495_07110).
* 5-Hydroxyisourate <=> 5-Hydroxy-2-oxo-4-ureido-2,5-dihydro-1H-imidazole-5-carboxylate. 5-Hydroxyisourate + H2O <=> 5-Hydroxy-2-oxo-4-ureido-2,5-dihydro-1H-imidazole-5-carboxylate (R06601, EC 3.5.2.17). Catalysed by 5-hydroxyisourate hydrolase: uraH (B7495_07070).
* 5-Hydroxy-2-oxo-4-ureido-2,5-dihydro-1H-imidazole-5-carboxylate <=> (S)-Allantoin. 5-Hydroxy-2-oxo-4-ureido-2,5-dihydro-1H-imidazole-5-carboxylate <=> (S)-Allantoin + CO2 (R06604, EC 4.1.1.97). Catalysed by 2-oxo-4-hydroxy-4-carboxy-5-ureidoimidazoline decarboxylase: uraD (B7495_07065).
* (S)-Allantoin <=> Allantoate. (S)-Allantoin + H2O <=> Allantoate (R02425, EC 3.5.2.5). Catalysed by allantoinase: allB (B7495_07115).
* Ammonia <=> L-Glutamine. ATP + L-Glutamate + Ammonia <=> ADP + Orthophosphate + L-Glutamine (R00253, EC 6.3.1.2). Catalysed by glutamine synthetase: B7495_06715, glnA (B7495_08275), glnA (B7495_08285).
* Allantoate <=> (S)-Ureidoglycine. Allantoate + H2O <=> (S)-Ureidoglycine + Ammonia + CO2 (R02423, EC 3.5.3.9). Catalysed by allantoate deiminase: B7495_07050.
* 1,3,7-Trimethyluric acid <=> 3,6,8-Trimethylallantoin. 1,3,7-Trimethyluric acid + Oxygen + 2 H2O <=> 3,6,8-Trimethylallantoin + CO2 + Hydrogen peroxide (R07981, EC 1.7.3.3). Catalysed by urate oxidase: pucL.
* Acrylic acid <=> Acrylamide. Acrylic acid + Ammonia <=> Acrylamide + H2O (R05551, EC 3.5.1.4). Catalysed by amidase: B7495_03595, B7495_07040.
* O-Succinyl-L-homoserine + Hydrogen sulfide <=> L-Homocysteine + Succinate (R01288, EC 2.5.1.48). Catalysed by cystathionine gamma-synthase: B7495_01650.
* Thiosulfate <=> Sulfite. Thiosulfate + Cyanide ion <=> Sulfite + Thiocyanate (R01931, EC 2.8.1.1). Catalysed by thiosulfate/3-mercaptopyruvate sulfurtransferase: B7495_09380, B7495_13190.
* D-Glucose 1-phosphate <=> UDP-glucose. UTP + D-Glucose 1-phosphate <=> Diphosphate + UDP-glucose (R00289, EC 2.7.7.9). Catalysed by UTP--glucose-1-phosphate uridylyltransferase: galU (B7495_13290).
* UDP-glucose <=> UDP-glucuronate. UDP-glucose + H2O + 2 NAD+ <=> UDP-glucuronate + 2 NADH + 2 H+ (R00286, EC 1.1.1.22). Catalysed by UDPglucose 6-dehydrogenase: B7495_02430.
* O-Phospho-L-serine <=> L-Serine. O-Phospho-L-serine + H2O <=> L-Serine + Orthophosphate (R00582, EC 3.1.3.3). Catalysed by phosphoserine phosphatase: serB (B7495_08725).
* Ethanol <=> Acetaldehyde. Ethanol + NAD+ <=> Acetaldehyde + NADH + H+ (R00754, EC 1.1.1.1). Catalysed by acetaldehyde dehydrogenase / alcohol dehydrogenase: B7495_04520.
* D-Fructose 1-phosphate <=> Glycerone phosphate. D-Fructose 1-phosphate <=> Glycerone phosphate + D-Glyceraldehyde (R02568, EC 4.1.2.13). Catalysed by fructose-bisphosphate aldolase, class II: B7495_11560.
* alpha-D-Glucose <=> beta-D-Glucose (R01602, EC 5.1.3.3). Catalysed by aldose 1-epimerase: B7495_04405, B7495_13770.
* beta-D-Glucose <=> beta-D-Glucose 6-phosphate. ATP + beta-D-Glucose <=> ADP + beta-D-Glucose 6-phosphate (R01600, EC 2.7.1.2). Catalysed by glucokinase: B7495_07625, B7495_16500.
* beta-D-Glucose <=> beta-D-Glucose 6-phosphate. Polyphosphate + beta-D-Glucose <=> Polyphosphate + beta-D-Glucose 6-phosphate (R02187, EC 2.7.1.63). Catalysed by polyphosphate glucokinase: B7495_08255.
* alpha-D-Glucose <=> alpha-D-Glucose 6-phosphate. ATP + alpha-D-Glucose <=> ADP + alpha-D-Glucose 6-phosphate (R01786, EC 2.7.1.2). Catalysed by glucokinase: B7495_07625, B7495_16500.
* alpha-D-Glucose <=> alpha-D-Glucose 6-phosphate. Polyphosphate + alpha-D-Glucose <=> Polyphosphate + alpha-D-Glucose 6-phosphate (R02189, EC 2.7.1.63). Catalysed by polyphosphate glucokinase: B7495_08255.
* D-Glucose 1-phosphate <=> alpha-D-Glucose 6-phosphate (R00959, EC 5.4.2.2). Catalysed by phosphoglucomutase: B7495_00795.
* Butanal <=> Butanoyl-CoA. Butanal + CoA + NAD+ <=> Butanoyl-CoA + NADH + H+ (R01172, EC 1.2.1.10). Catalysed by acetaldehyde dehydrogenase / alcohol dehydrogenase: B7495_04520.
* Benzoyl phosphate <=> Benzoate. Benzoyl phosphate + H2O <=> Benzoate + Orthophosphate (R01421, EC 3.6.1.7). Catalysed by acylphosphatase: B7495_13020.
* D-Glucuronate <=> D-Fructuronate (R01482, EC 5.3.1.12). Catalysed by glucuronate isomerase: B7495_14920.
* Pyridoxamine <=> Pyridoxal. Pyridoxamine + H2O + Oxygen <=> Pyridoxal + Ammonia + Hydrogen peroxide (R01710, EC 1.4.3.5). Catalysed by pyridoxamine 5'-phosphate oxidase: B7495_14960.
* Pyridoxine <=> Pyridoxal. Pyridoxine + Oxygen <=> Pyridoxal + Hydrogen peroxide (R01711, EC 1.4.3.5). Catalysed by pyridoxamine 5'-phosphate oxidase: B7495_14960.
* L-Homoserine <=> O-Phospho-L-homoserine. ATP + L-Homoserine <=> ADP + O-Phospho-L-homoserine (R01771, EC 2.7.1.39). Catalysed by homoserine kinase: B7495_04015.
* O-Phospho-L-homoserine <=> L-Threonine. O-Phospho-L-homoserine + H2O <=> L-Threonine + Orthophosphate (R01466, EC 4.2.3.1). Catalysed by threonine synthase: B7495_04010.
* L-Threonine <=> Glycine. L-Threonine <=> Glycine + Acetaldehyde (R00751, EC 4.1.2.48). Catalysed by threonine aldolase: B7495_16585.
* L-Homoserine <=> L-Aspartate 4-semialdehyde. L-Homoserine + NAD+ <=> L-Aspartate 4-semialdehyde + NADH + H+ (R01773, EC 1.1.1.3). Catalysed by homoserine dehydrogenase: B7495_04005.
* L-Homoserine <=> L-Aspartate 4-semialdehyde. L-Homoserine + NADP+ <=> L-Aspartate 4-semialdehyde + NADPH + H+ (R01775, EC 1.1.1.3). Catalysed by homoserine dehydrogenase: B7495_04005.
* L-Homoserine <=> O-Succinyl-L-homoserine. Succinyl-CoA + L-Homoserine <=> CoA + O-Succinyl-L-homoserine (R01777, EC 2.3.1.46). Catalysed by homoserine O-acetyltransferase/O-succinyltransferase: B7495_03500.
* Androstenedione <=> Androsta-1,4-diene-3,17-dione. Androstenedione + Acceptor <=> Androsta-1,4-diene-3,17-dione + Reduced acceptor (R09884, EC 1.3.99.4). Catalysed by 3-oxosteroid 1-dehydrogenase: B7495_17260.
* (S)-Lactate <=> Pyruvate. (S)-Lactate + NAD+ <=> Pyruvate + NADH + H+ (R00703, EC 1.1.1.27). Catalysed by L-lactate dehydrogenase: B7495_09765.
* N-Succinyl-LL-2,6-diaminoheptanedioate <=> LL-2,6-Diaminoheptanedioate. N-Succinyl-LL-2,6-diaminoheptanedioate + H2O <=> Succinate + LL-2,6-Diaminoheptanedioate (R02734, EC 3.5.1.18). Catalysed by succinyl-diaminopimelate desuccinylase: B7495_05115, B7495_15505.
* LL-2,6-Diaminoheptanedioate <=> meso-2,6-Diaminoheptanedioate (R02735, EC 5.1.1.7). Catalysed by diaminopimelate epimerase: B7495_05705.
* meso-2,6-Diaminoheptanedioate <=> L-Lysine. meso-2,6-Diaminoheptanedioate <=> L-Lysine + CO2 (R00451, EC 4.1.1.20). Catalysed by diaminopimelate decarboxylase: lysA (B7495_04000).
* D-Fructose <=> D-Fructose 1-phosphate. Protein N(pi)-phospho-L-histidine + D-Fructose <=> Protein histidine + D-Fructose 1-phosphate (R03232, EC 2.7.1.202). Catalysed by fructose PTS system EIIBC or EIIC component: B7495_12180.
* 2-Carboxy-2,5-dihydro-5-oxofuran-2-acetate <=> 2-Oxo-2,3-dihydrofuran-5-acetate. 2-Carboxy-2,5-dihydro-5-oxofuran-2-acetate <=> 2-Oxo-2,3-dihydrofuran-5-acetate + CO2 (R03470, EC 4.1.1.44). Catalysed by 4-carboxymuconolactone decarboxylase: B7495_11005.
* D-Allose 6-phosphate <=> D-Allulose 6-phosphate (R09030, EC 5.3.1.6). Catalysed by ribose 5-phosphate isomerase B: B7495_09800.
* 7-Methyl-3-oxo-6-octenoyl-CoA <=> 5-Methylhex-4-enoyl-CoA + Acetyl-CoA. 7-Methyl-3-oxo-6-octenoyl-CoA + CoA <=> 5-Methylhex-4-enoyl-CoA + Acetyl-CoA (R08091, EC 2.3.1.16). Catalysed by acetyl-CoA acyltransferase: B7495_02665, B7495_09405.
* 5-Methyl-3-oxo-4-hexenoyl-CoA <=> 3-Methylcrotonyl-CoA. 5-Methyl-3-oxo-4-hexenoyl-CoA + CoA <=> 3-Methylcrotonyl-CoA + Acetyl-CoA (R08095, EC 2.3.1.16). Catalysed by acetyl-CoA acyltransferase: B7495_02665, B7495_09405.
* O-Phospho-L-serine <=> 3-Phosphonooxypyruvate. O-Phospho-L-serine + 2-Oxoglutarate <=> 3-Phosphonooxypyruvate + L-Glutamate (R04173, EC 2.6.1.52). Catalysed by phosphoserine aminotransferase: B7495_13435.
* 2,3,4,5-Tetrahydrodipicolinate <=> (2S,4S)-4-Hydroxy-2,3,4,5-tetrahydrodipicolinate. 2,3,4,5-Tetrahydrodipicolinate + NAD+ + H2O <=> (2S,4S)-4-Hydroxy-2,3,4,5-tetrahydrodipicolinate + NADH + H+ (R04198, EC 1.17.1.8). Catalysed by 4-hydroxy-tetrahydrodipicolinate reductase: B7495_05600.
* 2,3,4,5-Tetrahydrodipicolinate <=> (2S,4S)-4-Hydroxy-2,3,4,5-tetrahydrodipicolinate. 2,3,4,5-Tetrahydrodipicolinate + NADP+ + H2O <=> (2S,4S)-4-Hydroxy-2,3,4,5-tetrahydrodipicolinate + NADPH + H+ (R04199, EC 1.17.1.8). Catalysed by 4-hydroxy-tetrahydrodipicolinate reductase: B7495_05600.
* 2,3,4,5-Tetrahydrodipicolinate <=> N-Succinyl-2-L-amino-6-oxoheptanedioate. Succinyl-CoA + 2,3,4,5-Tetrahydrodipicolinate + H2O <=> CoA + N-Succinyl-2-L-amino-6-oxoheptanedioate (R04365, EC 2.3.1.117). Catalysed by 2,3,4,5-tetrahydropyridine-2,6-dicarboxylate N-succinyltransferase: dapD (B7495_05110).
* N-Succinyl-LL-2,6-diaminoheptanedioate <=> N-Succinyl-2-L-amino-6-oxoheptanedioate. N-Succinyl-LL-2,6-diaminoheptanedioate + 2-Oxoglutarate <=> N-Succinyl-2-L-amino-6-oxoheptanedioate + L-Glutamate (R04475, EC 2.6.1.17). Catalysed by acetylornithine/N-succinyldiaminopimelate aminotransferase: B7495_05850; N-succinyldiaminopimelate aminotransferase: B7495_04585.
* 3-Sulfocatechol <=> 2-Hydroxymuconate. 3-Sulfocatechol + Oxygen + H2O <=> 2-Hydroxymuconate + Sulfite (R07795, EC 1.13.11.2). Catalysed by catechol 2,3-dioxygenase: B7495_16640.
* Chloroacetaldehyde <=> Chloroacetic acid. Chloroacetaldehyde + NAD+ + H2O <=> Chloroacetic acid + NADH + H+ (R05286, EC 1.2.1.3). Catalysed by aldehyde dehydrogenase (NAD+): B7495_14240.
* trans-3-Chloro-2-propene-1-ol <=> trans-3-Chloroallyl aldehyde. trans-3-Chloro-2-propene-1-ol + NAD+ <=> trans-3-Chloroallyl aldehyde + NADH + H+ (R05233, EC 1.1.1.1). Catalysed by acetaldehyde dehydrogenase / alcohol dehydrogenase: B7495_04520.
* trans-3-Chloroallyl aldehyde <=> trans-3-Chloroacrylic acid. trans-3-Chloroallyl aldehyde + H2O <=> trans-3-Chloroacrylic acid + 2 H+ (R05237, EC 1.2.1.3). Catalysed by aldehyde dehydrogenase (NAD+): B7495_14240.
* cis-3-Chloro-2-propene-1-ol <=> cis-3-Chloroallyl aldehyde. cis-3-Chloro-2-propene-1-ol + NAD+ <=> cis-3-Chloroallyl aldehyde + NADH + H+ (R05234, EC 1.1.1.1). Catalysed by acetaldehyde dehydrogenase / alcohol dehydrogenase: B7495_04520.
* cis-3-Chloroallyl aldehyde <=> cis-3-Chloroacrylic acid. cis-3-Chloroallyl aldehyde + H2O <=> cis-3-Chloroacrylic acid + 2 H+ (R05238, EC 1.2.1.3). Catalysed by aldehyde dehydrogenase (NAD+): B7495_14240.
* 3-Vinylcatechol <=> 2-Hydroxy-6-oxoocta-2,4,7-trienoate. 3-Vinylcatechol + Oxygen <=> 2-Hydroxy-6-oxoocta-2,4,7-trienoate (R05404, EC 1.13.11.2). Catalysed by catechol 2,3-dioxygenase: B7495_16640.
* Benzoylacetyl-CoA <=> Benzoyl-CoA. Benzoylacetyl-CoA + CoA <=> Benzoyl-CoA + Acetyl-CoA (R05506, EC 2.3.1.16). Catalysed by acetyl-CoA acyltransferase: B7495_02665, B7495_09405.
* Phenylpropanoate <=> cis-3-(Carboxy-ethyl)-3,5-cyclo-hexadiene-1,2-diol. Phenylpropanoate + Oxygen + NADH + H+ <=> cis-3-(Carboxy-ethyl)-3,5-cyclo-hexadiene-1,2-diol + NAD+ (R06782, EC 1.14.12.19). Catalysed by 3-phenylpropionate/trans-cinnamate dioxygenase ferredoxin component: B7495_08770, B7495_16020.
* 4-Chlorocatechol <=> 5-Chloro-2-hydroxymuconic semialdehyde. 4-Chlorocatechol + Oxygen <=> 5-Chloro-2-hydroxymuconic semialdehyde (R05406, EC 1.13.11.2). Catalysed by catechol 2,3-dioxygenase: B7495_16640.
* 1-Hydroxymethylnaphthalene <=> 1-Naphthaldehyde. 1-Hydroxymethylnaphthalene + NAD+ <=> 1-Naphthaldehyde + NADH + H+ (R06917, EC 1.1.1.1). Catalysed by acetaldehyde dehydrogenase / alcohol dehydrogenase: B7495_04520.
* (2-Naphthyl)methanol <=> 2-Naphthaldehyde. (2-Naphthyl)methanol + NAD+ <=> 2-Naphthaldehyde + NADH + H+ (R06927, EC 1.1.1.1). Catalysed by acetaldehyde dehydrogenase / alcohol dehydrogenase: B7495_04520.
* 2-Phenylacetamide <=> Phenylacetic acid. 2-Phenylacetamide + H2O <=> Phenylacetic acid + Ammonia (R02540, EC 3.5.1.4). Catalysed by amidase: B7495_03595, B7495_07040.
* Benzamide <=> Benzoate. Benzamide + H2O <=> Benzoate + Ammonia (R05590, EC 3.5.1.4). Catalysed by amidase: B7495_03595, B7495_07040.
* Trinitrotoluene <=> 4-Hydroxylamino-2,6-dinitrotoluene. Trinitrotoluene + 2 NADPH + 2 H+ <=> 4-Hydroxylamino-2,6-dinitrotoluene + 2 NADP+ + H2O (R08014, EC 1.-.-.-). Catalysed by N-ethylmaleimide reductase: B7495_04580.
* Trinitrotoluene <=> 4-Hydroxylamino-2,6-dinitrotoluene. Trinitrotoluene + 2 NADH + 2 H+ <=> 4-Hydroxylamino-2,6-dinitrotoluene + 2 NAD+ + H2O (R08017, EC 1.-.-.-). Catalysed by N-ethylmaleimide reductase: B7495_04580.
* Trinitrotoluene <=> 2-Hydroxylamino-4,6-dinitrotoluene. Trinitrotoluene + 2 NADH + 2 H+ <=> 2-Hydroxylamino-4,6-dinitrotoluene + 2 NAD+ + H2O (R08042, EC 1.-.-.-). Catalysed by N-ethylmaleimide reductase: B7495_04580.
* L-Fucose <=> L-Fucono-1,5-lactone. L-Fucose + NAD+ <=> L-Fucono-1,5-lactone + NADH + H+ (R08926, EC 1.1.1.122). Catalysed by D-threo-aldose 1-dehydrogenase: B7495_01975.
* Methanesulfonic acid <=> Sulfite. Methanesulfonic acid + Reduced FMN + Oxygen <=> FMN + Sulfite + H2O + Formaldehyde (R10206, EC 1.14.14.34, 1.14.14.5). Catalysed by FMN reductase: B7495_05540, msuE (B7495_13100).
* 3,24-Dioxocholest-4-en-26-oyl-CoA <=> 3-Oxochol-4-en-24-oyl-CoA. 3,24-Dioxocholest-4-en-26-oyl-CoA + CoA <=> 3-Oxochol-4-en-24-oyl-CoA + Propanoyl-CoA (R13467, EC 2.3.1.16). Catalysed by acetyl-CoA acyltransferase: B7495_02665, B7495_09405.
* 3,22-Dioxochol-4-en-24-oyl-CoA <=> 3-Oxopregnene-20-carboxyl-CoA. 3,22-Dioxochol-4-en-24-oyl-CoA + CoA <=> 3-Oxopregnene-20-carboxyl-CoA + Acetyl-CoA (R13471, EC 2.3.1.16). Catalysed by acetyl-CoA acyltransferase: B7495_02665, B7495_09405.
* 3-[(3aS,4S,5R,7aS)-5-Hydroxy-7a-methyl-1-oxooctahydro-1H-inden-4-yl]-3-oxopropanoyl-CoA <=> (3aS,4S,5R,7aS)-5-Hydroxy-7a-methyl-1-oxooctahydro-1H-indene-4-carboxyl-CoA + Acetyl-CoA. 3-[(3aS,4S,5R,7aS)-5-Hydroxy-7a-methyl-1-oxooctahydro-1H-inden-4-yl]-3-oxopropanoyl-CoA + CoA <=> (3aS,4S,5R,7aS)-5-Hydroxy-7a-methyl-1-oxooctahydro-1H-indene-4-carboxyl-CoA + Acetyl-CoA (R13479, EC 2.3.1.16). Catalysed by acetyl-CoA acyltransferase: B7495_02665, B7495_09405.
* 9-Carboxy-6-methyl-3,7-dioxononanoyl-CoA <=> 7-Carboxy-4-methyl-5-oxoheptanoyl-CoA. 9-Carboxy-6-methyl-3,7-dioxononanoyl-CoA + CoA <=> 7-Carboxy-4-methyl-5-oxoheptanoyl-CoA + Acetyl-CoA (R13483, EC 2.3.1.16). Catalysed by acetyl-CoA acyltransferase: B7495_02665, B7495_09405.

Other genes on the map
* B7495_17370: 5-dehydro-4-deoxy-D-glucuronate isomerase [K01815; EC 5.3.1.17]

Modules complete in this genome
* Pentose phosphate pathway (Pentose phosphate cycle) (M00004)
* Pentose phosphate pathway, oxidative phase, glucose-6P => ribulose-5P (M00006)
* Pentose phosphate pathway, non-oxidative phase, fructose-6P => ribose-5P (M00007)
* Dissimilatory nitrate reduction, nitrate => ammonia (M00530)
* Phosphate acetyltransferase-acetate kinase pathway, acetyl-CoA => acetate (M00579)
* Methylcitrate cycle (M00982)
